One subsystem of filtered-Reactions.tbl (DriesClose/Validation-PaRMMoSaHN), a genome-scale metabolic model of an organism or community that the file does not name: 38 reactions and 13 genes.

1. 2-phospho-D-glycerate hydro-lyase (phosphoenolpyruvate-forming), EC 4.2.1.11
   2-Phospho-D-glycerate <-> H2O + Phosphoenolpyruvate  (cytosol)
   Genes: KDHFCO_01500 or KDHFCO_01505 or KDHFCO_03280
   KEGG R00658; MetaNetX MNXR97932

2. ATP:pyruvate 2-O-phosphotransferase, EC 2.7.1.40
   H+ + ADP + Phosphoenolpyruvate -> Pyruvate + ATP  (cytosol)
   Genes: KDHFCO_05865
   KEGG R00200; MetaNetX MNXR103371

3. GTP:pyruvate 2-O-phosphotransferase, EC 2.7.1.40
   H+ + Phosphoenolpyruvate + GDP -> Pyruvate + GTP  (cytosol)
   Genes: KDHFCO_05865
   KEGG R00430; MetaNetX MNXR100460

4. CTP:pyruvate 2-O-phosphotransferase, EC 2.7.1.40
   H+ + Phosphoenolpyruvate + CDP -> Pyruvate + CTP  (cytosol)
   Genes: KDHFCO_05865
   KEGG R00572; MetaNetX MNXR103373

5. CTP:D-fructose-6-phosphate 1-phosphotransferase, EC 2.7.1.11
   CTP + D-fructose-6-phosphate -> H+ + CDP + D-fructose-1,6-bisphosphate  (cytosol)
   Genes: KDHFCO_05860
   KEGG R00767; MetaNetX MNXR106674

6. D-Fructose-1,6-bisphosphate 1-phosphohydrolase, EC 3.1.3.11
   H2O + D-fructose-1,6-bisphosphate -> Phosphate + D-fructose-6-phosphate  (cytosol)
   Genes: KDHFCO_01395
   KEGG R00762; MetaNetX MNXR106670

7. ATP:D-fructose-6-phosphate 1-phosphotransferase, EC 2.7.1.11
   ATP + D-fructose-6-phosphate -> H+ + ADP + D-fructose-1,6-bisphosphate  (cytosol)
   Genes: KDHFCO_05860
   KEGG R00756; MetaNetX MNXR106666

8. D-fructose-1,6-bisphosphate D-glyceraldehyde-3-phosphate-lyase (glycerone-phosphate-forming), EC 4.1.2.13, 4.1.2.7
   D-fructose-1,6-bisphosphate <-> Glycerone-phosphate + Glyceraldehyde3-phosphate  (cytosol)
   Genes: KDHFCO_11230
   KEGG R01068; MetaNetX MNXR99459

9. D-glyceraldehyde-3-phosphate aldose-ketose-isomerase, EC 5.3.1.1
   Glyceraldehyde3-phosphate <-> Glycerone-phosphate  (cytosol)
   Genes: KDHFCO_07435
   KEGG R01015; MetaNetX MNXR104918

10. Sedoheptulose 1,7-bisphosphate D-glyceraldehyde-3-phosphate-lyase, EC 4.1.2.13, 4.1.2.7
   Sedoheptulose 1,7-bisphosphate <-> Glycerone-phosphate + D-Erythrose4-phosphate  (cytosol)
   Genes: KDHFCO_11230
   KEGG R01829; MetaNetX MNXR99461

11. D-Fructose 1-phosphate D-glyceraldehyde-3-phosphate-lyase, EC 4.1.2.13, 4.1.2.7
   D-fructose-1-phosphate <-> Glycerone-phosphate + D-Glyceraldehyde  (cytosol)
   Genes: KDHFCO_11230
   KEGG R02568; MetaNetX MNXR99460

12. beta-D-fructose-1,6-bisphosphate D-glyceraldehyde-3-phosphate-lyase (glycerone-phosphate-forming), EC 4.1.2.13, 4.1.2.7
   1,6-di-O-phosphonato-beta-D-fructofuranose <-> Glycerone-phosphate + Glyceraldehyde3-phosphate  (cytosol)
   Genes: KDHFCO_11230

13. D-Glyceraldehyde-3-phosphate:NAD+ oxidoreductase(phosphorylating), EC 1.2.1.12
   Phosphate + NAD + Glyceraldehyde3-phosphate <-> H+ + NADH + 1,3-Bisphospho-D-glycerate  (cytosol)
   Genes: KDHFCO_02840 or KDHFCO_13210
   KEGG R01061; MetaNetX MNXR100040

14. ATP:3-phospho-D-glycerate 1-phosphotransferase, EC 2.7.2.3
   ATP + 3-Phosphoglycerate <-> ADP + 1,3-Bisphospho-D-glycerate  (cytosol)
   Genes: KDHFCO_01325
   KEGG R01512; MetaNetX MNXR102538

15. UTP:D-fructose-6-phosphate 1-phosphotransferase, EC 2.7.1.11
   UTP + D-fructose-6-phosphate -> H+ + UDP + D-fructose-1,6-bisphosphate  (cytosol)
   Genes: KDHFCO_05860
   KEGG R00769; MetaNetX MNXR106676

16. ITP:D-fructose-6-phosphate 1-phosphotransferase, EC 2.7.1.11
   ITP + D-fructose-6-phosphate -> H+ + IDP + D-fructose-1,6-bisphosphate  (cytosol)
   Genes: KDHFCO_05860
   KEGG R00770; MetaNetX MNXR106677

17. ITP:pyruvate 2-O-phosphotransferase, EC 2.7.1.40
   H+ + Phosphoenolpyruvate + IDP -> Pyruvate + ITP  (cytosol)
   Genes: KDHFCO_05865
   KEGG R00724; MetaNetX MNXR103374

18. ITP:Sedoheptulose 7-phosphate 1-phosphotransferase, EC 2.7.1.11
   ITP + Sedoheptulose7-phosphate -> H+ + IDP + Sedoheptulose 1,7-bisphosphate  (cytosol)
   Genes: KDHFCO_05860

19. ITP:D-Tagatose 6-phosphate 1-phosphotransferase, EC 2.7.1.11
   ITP + D-Tagatose 6-phosphate -> H+ + IDP + D-Tagatose 1,6-biphosphate  (cytosol)
   Genes: KDHFCO_05860
   KEGG R03239; MetaNetX MNXR108041

20. ITP:D-fructose-6-phosphate 1-phosphotransferase, EC 2.7.1.11
   ITP + 6-O-phosphonato-beta-D-fructofuranose -> H+ + IDP + 1,6-di-O-phosphonato-beta-D-fructofuranose  (cytosol)
   Genes: KDHFCO_05860

21. beta-D-Fructose 1,6-bisphosphate 1-phosphohydrolase, EC 3.1.3.11
   H2O + 1,6-di-O-phosphonato-beta-D-fructofuranose -> Phosphate + 6-O-phosphonato-beta-D-fructofuranose  (cytosol)
   Genes: KDHFCO_01395

22. CTP:D-fructose-6-phosphate 1-phosphotransferase, EC 2.7.1.11
   CTP + 6-O-phosphonato-beta-D-fructofuranose -> H+ + CDP + 1,6-di-O-phosphonato-beta-D-fructofuranose  (cytosol)
   Genes: KDHFCO_05860

23. Fructose-bisphosphatase, EC 3.1.3.11
   H2O + 1,6-di-O-phosphonato-beta-D-fructofuranose -> Phosphate + D-fructose-6-phosphate  (cytosol)
   Genes: KDHFCO_01395

24. UTP:D-fructose-6-phosphate 1-phosphotransferase, EC 2.7.1.11
   UTP + 6-O-phosphonato-beta-D-fructofuranose -> H+ + UDP + 1,6-di-O-phosphonato-beta-D-fructofuranose  (cytosol)
   Genes: KDHFCO_05860

25. ATP:D-fructose-6-phosphate 1-phosphotransferase, EC 2.7.1.11
   ATP + 6-O-phosphonato-beta-D-fructofuranose -> H+ + ADP + 1,6-di-O-phosphonato-beta-D-fructofuranose  (cytosol)
   Genes: KDHFCO_05860

26. CTP:Sedoheptulose 7-phosphate 1-phosphotransferase, EC 2.7.1.11
   CTP + Sedoheptulose7-phosphate -> H+ + CDP + Sedoheptulose 1,7-bisphosphate  (cytosol)
   Genes: KDHFCO_05860

27. CTP:D-Tagatose 6-phosphate 1-phosphotransferase, EC 2.7.1.11
   CTP + D-Tagatose 6-phosphate -> H+ + CDP + D-Tagatose 1,6-biphosphate  (cytosol)
   Genes: KDHFCO_05860
   KEGG R03237; MetaNetX MNXR108039

28. UTP:pyruvate 2-O-phosphotransferase, EC 2.7.1.40
   H+ + UDP + Phosphoenolpyruvate -> Pyruvate + UTP  (cytosol)
   Genes: KDHFCO_05865
   KEGG R00659; MetaNetX MNXR103372

29. UTP:Sedoheptulose 7-phosphate 1-phosphotransferase, EC 2.7.1.11
   UTP + Sedoheptulose7-phosphate -> H+ + UDP + Sedoheptulose 1,7-bisphosphate  (cytosol)
   Genes: KDHFCO_05860

30. UTP:D-Tagatose 6-phosphate 1-phosphotransferase, EC 2.7.1.11
   UTP + D-Tagatose 6-phosphate -> H+ + UDP + D-Tagatose 1,6-biphosphate  (cytosol)
   Genes: KDHFCO_05860
   KEGG R03238; MetaNetX MNXR108040

31. dATP:pyruvate 2-O-phosphotransferase, EC 2.7.1.40
   H+ + Phosphoenolpyruvate + dADP -> Pyruvate + dATP  (cytosol)
   Genes: KDHFCO_05865
   KEGG R01138; MetaNetX MNXR97145

32. dGTP:pyruvate 2-O-phosphotransferase, EC 2.7.1.40
   H+ + Phosphoenolpyruvate + dGDP -> Pyruvate + dGTP  (cytosol)
   Genes: KDHFCO_05865
   KEGG R01858; MetaNetX MNXR95613

33. NTP:pyruvate O2-phosphotransferase, EC 2.7.1.40
   H+ + Phosphoenolpyruvate + NDP -> Pyruvate + NTP  (cytosol)
   Genes: KDHFCO_05865
   KEGG R02320; MetaNetX MNXR107441

34. 2,3-bisphospho-D-glycerate 2-phosphohydrolase, EC 5.4.2.11, 3.1.3.13
   H2O + DPG -> Phosphate + 2 H+ + 3-Phosphoglycerate  (cytosol)
   Genes: KDHFCO_01880

35. 2-Phospho-D-glycerate 2,3-phosphomutase, EC 5.4.2.11, 3.1.3.13
   2-Phospho-D-glycerate <-> 3-Phosphoglycerate  (cytosol)
   Genes: KDHFCO_01880
   KEGG R01518; MetaNetX MNXR102547

36. ATP:Sedoheptulose 7-phosphate 1-phosphotransferase, EC 2.7.1.11
   ATP + Sedoheptulose7-phosphate -> H+ + ADP + Sedoheptulose 1,7-bisphosphate  (cytosol)
   Genes: KDHFCO_05860
   KEGG R01843; MetaNetX MNXR102510

37. ATP:D-tagatose-6-phosphate 1-phosphotransferase, EC 2.7.1.11
   ATP + D-Tagatose 6-phosphate -> H+ + ADP + D-Tagatose 1,6-biphosphate  (cytosol)
   Genes: KDHFCO_05860 or KDHFCO_08145
   KEGG R03236; MetaNetX MNXR102509

38. 3-Phospho-D-erythronate hydro-lyase, EC 4.2.1.11
   3-Phospho-D-erythronate <-> H2O + Phosphoenol-4-deoxy-3-tetrulosonate  (cytosol)
   Genes: KDHFCO_01500 or KDHFCO_01505 or KDHFCO_03280
   KEGG R04206; MetaNetX MNXR108733

Genes: KDHFCO_05865, KDHFCO_01500, KDHFCO_01505, KDHFCO_03280, KDHFCO_05860, KDHFCO_01395, KDHFCO_07435, KDHFCO_02840, KDHFCO_13210, KDHFCO_11230, KDHFCO_01325, KDHFCO_01880, KDHFCO_08145

Subsystem: glycolysis II (from fructose 6-phosphate)